A KEGG organism pathway
Organism: Caldanaerobacter subterraneus subsp. tengcongensis (Prokaryotes > Bacteria > Clostridia > Caldanaerobacter)
The steps and any description are KEGG's general ones. This genome's genes are matched to them by orthology.

## Reaction sequence 1
Step 1: Acetyl-[acyl-carrier protein] + Malonyl-[acyl-carrier protein] => Acetoacetyl-[acp]. Acetyl-[acyl-carrier protein] + Malonyl-[acyl-carrier protein] <=> Acetoacetyl-[acp] + CO2 + Acyl-carrier protein (R04355, EC 2.3.1.179). Catalysed by 3-oxoacyl-[acyl-carrier-protein] synthase II: FabB (TTE1470).
Step 2: Acetoacetyl-[acp] => (3R)-3-Hydroxybutanoyl-[acyl-carrier protein]. (3R)-3-Hydroxybutanoyl-[acyl-carrier protein] + NADP+ <=> Acetoacetyl-[acp] + NADPH + H+ (R04533, EC 1.1.1.100). Catalysed by 3-oxoacyl-[acyl-carrier protein] reductase: FabG (TTE0051), FabG3 (TTE1472), FabG5 (TTE2234), FabG6 (TTE2709).
Step 3: (3R)-3-Hydroxybutanoyl-[acyl-carrier protein] => But-2-enoyl-[acyl-carrier protein]. (3R)-3-Hydroxybutanoyl-[acyl-carrier protein] <=> But-2-enoyl-[acyl-carrier protein] + H2O (R04428, EC 4.2.1.59). Catalysed by 3-hydroxyacyl-[acyl-carrier-protein] dehydratase: FabA (TTE0175).
Step 4: But-2-enoyl-[acyl-carrier protein] => Butyryl-[acp]. Butyryl-[acp] + NAD+ <=> But-2-enoyl-[acyl-carrier protein] + NADH + H+ (R04429, EC 1.3.1.9). Catalysed by enoyl-[acyl-carrier protein] reductase II: TTE1474.
Step 5: Butyryl-[acp] + Malonyl-[acyl-carrier protein] => 3-Oxohexanoyl-[acp]. Butyryl-[acp] + Malonyl-[acyl-carrier protein] <=> 3-Oxohexanoyl-[acp] + CO2 + Acyl-carrier protein (R04952, EC 2.3.1.179). Catalysed by 3-oxoacyl-[acyl-carrier-protein] synthase II: FabB.
Step 6: 3-Oxohexanoyl-[acp] => (3R)-3-Hydroxyhexanoyl-[acyl-carrier protein]. (3R)-3-Hydroxyhexanoyl-[acyl-carrier protein] + NADP+ <=> 3-Oxohexanoyl-[acp] + NADPH + H+ (R04953, EC 1.1.1.100). Catalysed by 3-oxoacyl-[acyl-carrier protein] reductase: FabG, FabG3, FabG5, FabG6.
Step 7: (3R)-3-Hydroxyhexanoyl-[acyl-carrier protein] => trans-Hex-2-enoyl-[acp]. (3R)-3-Hydroxyhexanoyl-[acyl-carrier protein] <=> trans-Hex-2-enoyl-[acp] + H2O (R04954, EC 4.2.1.59). Catalysed by 3-hydroxyacyl-[acyl-carrier-protein] dehydratase: FabA.
Step 8: trans-Hex-2-enoyl-[acp] => Hexanoyl-[acp]. Hexanoyl-[acp] + NAD+ <=> trans-Hex-2-enoyl-[acp] + NADH + H+ (R04955, EC 1.3.1.9). Catalysed by enoyl-[acyl-carrier protein] reductase II: TTE1474.
Step 9: Hexanoyl-[acp] + Malonyl-[acyl-carrier protein] => 3-Oxooctanoyl-[acp]. Hexanoyl-[acp] + Malonyl-[acyl-carrier protein] <=> 3-Oxooctanoyl-[acp] + CO2 + Acyl-carrier protein (R04957, EC 2.3.1.179). Catalysed by 3-oxoacyl-[acyl-carrier-protein] synthase II: FabB.
Step 10: 3-Oxooctanoyl-[acp] => (3R)-3-Hydroxyoctanoyl-[acyl-carrier protein]. (3R)-3-Hydroxyoctanoyl-[acyl-carrier protein] + NADP+ <=> 3-Oxooctanoyl-[acp] + NADPH + H+ (R04536, EC 1.1.1.100). Catalysed by 3-oxoacyl-[acyl-carrier protein] reductase: FabG, FabG3, FabG5, FabG6.
Step 11: (3R)-3-Hydroxyoctanoyl-[acyl-carrier protein] => trans-Oct-2-enoyl-[acp]. (3R)-3-Hydroxyoctanoyl-[acyl-carrier protein] <=> trans-Oct-2-enoyl-[acp] + H2O (R04537, EC 4.2.1.59). Catalysed by 3-hydroxyacyl-[acyl-carrier-protein] dehydratase: FabA.
Step 12: trans-Oct-2-enoyl-[acp] => Octanoyl-[acp]. Octanoyl-[acp] + NAD+ <=> trans-Oct-2-enoyl-[acp] + NADH + H+ (R04958, EC 1.3.1.9). Catalysed by enoyl-[acyl-carrier protein] reductase II: TTE1474.
Step 13: Octanoyl-[acp] + Malonyl-[acyl-carrier protein] => 3-Oxodecanoyl-[acp]. Octanoyl-[acp] + Malonyl-[acyl-carrier protein] <=> 3-Oxodecanoyl-[acp] + CO2 + Acyl-carrier protein (R04960, EC 2.3.1.179). Catalysed by 3-oxoacyl-[acyl-carrier-protein] synthase II: FabB.
Step 14: 3-Oxodecanoyl-[acp] => (3R)-3-Hydroxydecanoyl-[acyl-carrier protein]. (3R)-3-Hydroxydecanoyl-[acyl-carrier protein] + NADP+ <=> 3-Oxodecanoyl-[acp] + NADPH (R04534, EC 1.1.1.100). Catalysed by 3-oxoacyl-[acyl-carrier protein] reductase: FabG, FabG3, FabG5, FabG6.
Step 15: (3R)-3-Hydroxydecanoyl-[acyl-carrier protein] => trans-Dec-2-enoyl-[acp]. (3R)-3-Hydroxydecanoyl-[acyl-carrier protein] <=> trans-Dec-2-enoyl-[acp] + H2O (R04535, EC 4.2.1.59). Catalysed by 3-hydroxyacyl-[acyl-carrier-protein] dehydratase: FabA.
Step 16: trans-Dec-2-enoyl-[acp] => Decanoyl-[acp]. Decanoyl-[acp] + NAD+ <=> trans-Dec-2-enoyl-[acp] + NADH + H+ (R04961, EC 1.3.1.9). Catalysed by enoyl-[acyl-carrier protein] reductase II: TTE1474.
Step 17: Decanoyl-[acp] + Malonyl-[acyl-carrier protein] => 3-Oxododecanoyl-[acp]. Decanoyl-[acp] + Malonyl-[acyl-carrier protein] <=> 3-Oxododecanoyl-[acp] + CO2 + Acyl-carrier protein (R04963, EC 2.3.1.179). Catalysed by 3-oxoacyl-[acyl-carrier-protein] synthase II: FabB.
Step 18: 3-Oxododecanoyl-[acp] => (3R)-3-Hydroxydodecanoyl-[acyl-carrier protein]. (3R)-3-Hydroxydodecanoyl-[acyl-carrier protein] + NADP+ <=> 3-Oxododecanoyl-[acp] + NADPH + H+ (R04964, EC 1.1.1.100). Catalysed by 3-oxoacyl-[acyl-carrier protein] reductase: FabG, FabG3, FabG5, FabG6.
Step 19: (3R)-3-Hydroxydodecanoyl-[acyl-carrier protein] => trans-Dodec-2-enoyl-[acp]. (3R)-3-Hydroxydodecanoyl-[acyl-carrier protein] <=> trans-Dodec-2-enoyl-[acp] + H2O (R04965, EC 4.2.1.59). Catalysed by 3-hydroxyacyl-[acyl-carrier-protein] dehydratase: FabA.
Step 20: trans-Dodec-2-enoyl-[acp] => Dodecanoyl-[acyl-carrier protein]. Dodecanoyl-[acyl-carrier protein] + NAD+ <=> trans-Dodec-2-enoyl-[acp] + NADH + H+ (R04724, EC 1.3.1.9). Catalysed by enoyl-[acyl-carrier protein] reductase II: TTE1474.
Step 21: Dodecanoyl-[acyl-carrier protein] + Malonyl-[acyl-carrier protein] => 3-Oxotetradecanoyl-[acp]. Dodecanoyl-[acyl-carrier protein] + Malonyl-[acyl-carrier protein] <=> 3-Oxotetradecanoyl-[acp] + CO2 + Acyl-carrier protein (R04726, EC 2.3.1.179). Catalysed by 3-oxoacyl-[acyl-carrier-protein] synthase II: FabB.
Step 22: 3-Oxotetradecanoyl-[acp] => (3R)-3-Hydroxytetradecanoyl-[acyl-carrier protein]. (3R)-3-Hydroxytetradecanoyl-[acyl-carrier protein] + NADP+ <=> 3-Oxotetradecanoyl-[acp] + NADPH + H+ (R04566, EC 1.1.1.100). Catalysed by 3-oxoacyl-[acyl-carrier protein] reductase: FabG, FabG3, FabG5, FabG6.
Step 23: (3R)-3-Hydroxytetradecanoyl-[acyl-carrier protein] => trans-Tetradec-2-enoyl-[acp]. (3R)-3-Hydroxytetradecanoyl-[acyl-carrier protein] <=> trans-Tetradec-2-enoyl-[acp] + H2O (R04568, EC 4.2.1.59). Catalysed by 3-hydroxyacyl-[acyl-carrier-protein] dehydratase: FabA.
Step 24: trans-Tetradec-2-enoyl-[acp] => Tetradecanoyl-[acp]. Tetradecanoyl-[acp] + NAD+ <=> trans-Tetradec-2-enoyl-[acp] + NADH + H+ (R04966, EC 1.3.1.9). Catalysed by enoyl-[acyl-carrier protein] reductase II: TTE1474.
Step 25: Tetradecanoyl-[acp] + Malonyl-[acyl-carrier protein] => 3-Oxohexadecanoyl-[acp]. Tetradecanoyl-[acp] + Malonyl-[acyl-carrier protein] <=> 3-Oxohexadecanoyl-[acp] + CO2 + Acyl-carrier protein (R04968, EC 2.3.1.179). Catalysed by 3-oxoacyl-[acyl-carrier-protein] synthase II: FabB.
Step 26: 3-Oxohexadecanoyl-[acp] => (3R)-3-Hydroxypalmitoyl-[acyl-carrier protein]. (3R)-3-Hydroxypalmitoyl-[acyl-carrier protein] + NADP+ <=> 3-Oxohexadecanoyl-[acp] + NADPH + H+ (R04543, EC 1.1.1.100). Catalysed by 3-oxoacyl-[acyl-carrier protein] reductase: FabG, FabG3, FabG5, FabG6.
Step 27: (3R)-3-Hydroxypalmitoyl-[acyl-carrier protein] => trans-Hexadec-2-enoyl-[acp]. (3R)-3-Hydroxypalmitoyl-[acyl-carrier protein] <=> trans-Hexadec-2-enoyl-[acp] + H2O (R04544, EC 4.2.1.59). Catalysed by 3-hydroxyacyl-[acyl-carrier-protein] dehydratase: FabA.
Step 28: trans-Hexadec-2-enoyl-[acp] => Hexadecanoyl-[acp]. Hexadecanoyl-[acp] + NAD+ <=> trans-Hexadec-2-enoyl-[acp] + NADH + H+ (R04969, EC 1.3.1.9). Catalysed by enoyl-[acyl-carrier protein] reductase II: TTE1474.

## Reaction sequence 2 (genes listed for only part of it)
Step 1: Acetyl-CoA => Malonyl-CoA. Reaction R00742. No gene is listed for this step.
Step 2: Malonyl-CoA => Malonyl-[acyl-carrier protein]. Malonyl-CoA + Acyl-carrier protein <=> CoA + Malonyl-[acyl-carrier protein] (R01626, EC 2.3.1.39). Catalysed by [acyl-carrier-protein] S-malonyltransferase: FabD (TTE1473).
Step 3: From the substrate of step 1: Acetyl-CoA => Acetyl-[acyl-carrier protein]. Reaction R01624. No gene is listed for this step.
Step 4: Acetyl-[acyl-carrier protein] + Malonyl-[acyl-carrier protein] => Acetoacetyl-[acp]. Reaction R04355 (FabB), as in step 1 of reaction sequence 1.
  Alternative to steps 3-4: Acetyl-CoA + Malonyl-[acyl-carrier protein] => Acetoacetyl-[acp]. Acetyl-CoA + Malonyl-[acyl-carrier protein] <=> Acetoacetyl-[acp] + CoA + CO2 (R10707, EC 2.3.1.180). Catalysed by 3-oxoacyl-[acyl-carrier-protein] synthase III: FabH (TTE0553), FabH2 (TTE0557), FabH3 (TTE1475).

## Further reactions
  Hexanoyl-CoA => trans-Hex-2-enoyl-CoA. Hexanoyl-CoA + FAD <=> trans-Hex-2-enoyl-CoA + FADH2 (R04751, EC 1.3.8.1). Catalysed by butyryl-CoA dehydrogenase: CaiA (TTE0545).
  3-Oxohexanoyl-CoA <=> Butanoyl-CoA + Acetyl-CoA. Acetyl-CoA + Butanoyl-CoA <=> CoA + 3-Oxohexanoyl-CoA (R01177, EC 2.3.1.9). Catalysed by acetyl-CoA C-acetyltransferase: PaaJ (TTE0549).
  Butanoyl-CoA <=> Crotonoyl-CoA. Butanoyl-CoA + FAD <=> FADH2 + Crotonoyl-CoA (R01175, EC 1.3.8.1). Catalysed by butyryl-CoA dehydrogenase: CaiA.
  Acetoacetyl-CoA <=> Acetyl-CoA. 2 Acetyl-CoA <=> CoA + Acetoacetyl-CoA (R00238, EC 2.3.1.9). Catalysed by acetyl-CoA C-acetyltransferase: PaaJ.
  Hexadecanoic acid => Palmitoyl-CoA. ATP + Hexadecanoic acid + CoA <=> AMP + Palmitoyl-CoA + Diphosphate (R01280, EC 6.2.1.3). Catalysed by long-chain-fatty-acid---CoA ligase: CaiC (TTE1960).
  Hexadecanoyl-[acp] => 3-Oxostearoyl-[acp]. Hexadecanoyl-[acp] + Malonyl-[acyl-carrier protein] <=> 3-Oxostearoyl-[acp] + Acyl-carrier protein + CO2 (R07762, EC 2.3.1.179). Catalysed by 3-oxoacyl-[acyl-carrier-protein] synthase II: FabB.
  3-Oxostearoyl-[acp] => (3R)-3-Hydroxyoctadecanoyl-[acyl-carrier protein]. 3-Oxostearoyl-[acp] + NADPH + H+ <=> (3R)-3-Hydroxyoctadecanoyl-[acyl-carrier protein] + NADP+ (R07763, EC 1.1.1.100). Catalysed by 3-oxoacyl-[acyl-carrier protein] reductase: FabG, FabG3, FabG5, FabG6.
  (3R)-3-Hydroxyoctadecanoyl-[acyl-carrier protein] => (2E)-Octadecenoyl-[acp]. (3R)-3-Hydroxyoctadecanoyl-[acyl-carrier protein] <=> (2E)-Octadecenoyl-[acp] + H2O (R07764, EC 2.3.1.-, 4.2.1.-). Catalysed by 3-hydroxyacyl-[acyl-carrier-protein] dehydratase: FabA.
  (2E)-Octadecenoyl-[acp] => Octadecanoyl-[acyl-carrier protein]. (2E)-Octadecenoyl-[acp] + NADH + H+ <=> Octadecanoyl-[acyl-carrier protein] + NAD+ (R07765, EC 1.3.1.9). Catalysed by enoyl-[acyl-carrier protein] reductase II: TTE1474.

The pathway described above: Fatty acid metabolism - Caldanaerobacter subterraneus subsp. tengcongensis
KEGG pathway tte01212
Class: Pathway map

## Modules complete in this genome
  beta-Oxidation, acyl-CoA synthesis (M00086)
  Fatty acid biosynthesis, elongation (M00083)
